valinedegradationI, valinedegradationII, valinebiosynthesis in an organism or community that the file does not name
Subsystem of PlantCoreMetabolism v1.3.0 (NAMlab/PlantEd), a genome-scale metabolic model of an organism or community that the file does not name. It holds 3 reactions.

- VAL + 2-KETOGLUTARATE <-> 2-KETO-ISOVALERATE + GLT in the plastid. BRANCHED-CHAINAMINOTRANSFERVAL-RXN:Branched-chain amino acid aminotransferase (EC 2.6.1.42), no gene assigned.
- VAL + 2-KETOGLUTARATE <-> 2-KETO-ISOVALERATE + GLT in the plastid. BRANCHED-CHAINAMINOTRANSFERVAL-RXN:Branched-chain amino acid aminotransferase (EC 2.6.1.42), no gene assigned.
- VAL + 2-KETOGLUTARATE <-> 2-KETO-ISOVALERATE + GLT in the plastid. BRANCHED-CHAINAMINOTRANSFERVAL-RXN:Branched-chain amino acid aminotransferase (EC 2.6.1.42), no gene assigned.